Pseudomonas putida KT2440 (jmcamza/biotech-strains-gems): Fatty acid activation
Organism: Pseudomonas putida KT2440
3 reactions and 1 gene.
The model file names no subsystems; reactions are grouped by the subsystem or pathway that their identifiers have in BiGG, VMH, KEGG or MetaCyc, so a group may be only a fragment of its pathway.

1. Fatty acid  CoA ligase  hexadecanoate (FACOAL160), EC 6.2.1.3
   ATP + CoA + Hexadecanoate (n-C16:0) → AMP + Palmitoyl-CoA (n-C16:0CoA) + Diphosphate  (cytosol)
   Genes: NP_745596.1

2. Fatty acid  CoA ligase  hexadecenoate (FACOAL161)
   ATP + CoA + Hexadecenoate (n-C16:1) → AMP + Hexadecenoyl-CoA (n-C16:1CoA) + Diphosphate  (cytosol)
   Genes: NP_745596.1

3. Fatty acid  CoA ligase  octadecenoate (FACOAL181)
   ATP + CoA + Octadecenoate (n-C18:1) → AMP + Octadecenoyl-CoA (n-C18:1CoA) + Diphosphate  (cytosol)
   Genes: NP_745596.1